One subsystem of AGORA 1.03 Lactobacillus hilgardii ATCC 8290, a genome-scale metabolic model of Lactobacillus hilgardii ATCC 8290: 8 reactions and 10 genes.

1. acyl-carrier protein synthase, EC 2.7.8.7
   apoprotein + Coenzyme A -> acyl carrier protein + proton + adenosine 3,5-bismonophosphate(4-)  (cytosol)
   Genes: 525327.3.peg.2212

2. 2 dehydropantoate 2 reductase
   2-Dehydropantoate + proton + Nicotinamide adenine dinucleotide phosphate - reduced <-> Nicotinamide adenine dinucleotide phosphate + (R)-Pantoate  (cytosol)
   Genes: (525327.3.peg.170 and 525327.3.peg.174) or 525327.3.peg.1790 or 525327.3.peg.1795 or 525327.3.peg.760

3. Pantothenate Kinase, EC 2.7.1.33
   ATP + (R)-Pantothenate -> D-4-Phosphopantothenate + ADP + proton  (cytosol)
   Genes: 525327.3.peg.1482

4. Phosphopantothenate-Cysteine Ligase, EC 6.3.2, 6.3.2.5
   D-4-Phosphopantothenate + ATP + L-cysteine -> N-((R)-4-Phosphopantothenoyl)-L-cysteine + AMP + proton + Diphosphate  (cytosol)
   Genes: 525327.3.peg.876

5. Phosphopantothenoylcysteine Decarboxylase, EC 4.1.1.36
   N-((R)-4-Phosphopantothenoyl)-L-cysteine + proton -> carbon dioxide + Pantetheine 4-phosphate  (cytosol)
   Genes: 525327.3.peg.876

6. Phosphopantetheine Adenylyltransferase (Ec 2.7.7.3)
   ATP + proton + Pantetheine 4-phosphate -> Dephospho-CoA + Diphosphate  (cytosol)
   Genes: 525327.3.peg.2306

7. Dephospho Coenzyme A Kinase, EC 2.7.1.24
   ATP + Dephospho-CoA -> ADP + Coenzyme A + proton  (cytosol)
   Genes: 525327.3.peg.942

8. (R)-4-Phosphopantothenate:L-Cysteine Ligase Ec:6.3.2.5
   D-4-Phosphopantothenate + CTP + L-cysteine -> N-((R)-4-Phosphopantothenoyl)-L-cysteine + CMP + proton + Diphosphate  (cytosol)
   Genes: 525327.3.peg.876

Subsystem: CoA synthesis